Pathway: Biosynthesis of amino acids - Pseudonocardia autotrophica
KEGG pathway paut01230
Organism: Pseudonocardia autotrophica (Prokaryotes > Bacteria > Actinomycetota > Pseudonocardia)
Genes are placed on KEGG's reference pathway by orthology. The organism may not use every step.
Class: Pathway map

This map presents a modular architecture of the biosynthesis pathways of twenty amino acids, which may be viewed as consisting of the core part and its extensions. The core part is the KEGG module for conversion of three-carbon compounds from glyceraldehyde-3P to pyruvate, together with the pathways around serine and glycine. This KEGG module is the most conserved one in the KEGG MODULE database and is found in almost all the completely sequenced genomes. The extensions are the pathways containing the reaction modules RM001, RM033, RM032, and RM002 for biosynthesis of branched-chain amino acids (left) and basic amino acids (bottom), and the pathways for biosynthesis of histidine and aromatic amino acids (top right). It is interesting to note that the so-called essential amino acids that cannot be synthesized in human and other organisms generally appear in these extensions. Furthermore, the bottom extension of basic amino acids appears to be most divergent containing multiple pathways for lysine biosynthesis and multiple gene sets for arginine biosynthesis.

## Valine/isoleucine biosynthesis, pyruvate => valine / 2-oxobutanoate => isoleucine (module M00019, complete in this genome)
Step 1: Pyruvate => (S)-2-Acetolactate. (S)-2-Acetolactate + CO2 <=> 2 Pyruvate (R00226, EC 2.2.1.6). Catalysed by acetolactate synthase I/II/III large subunit: ilvX (Pdca_28420), Pdca_50390, ilvB_2 (Pdca_53510), Pdca_66830, Pdca_67700; acetolactate synthase I/III small subunit: ilvH (Pdca_53500).
Step 2: (S)-2-Acetolactate <=> 3-Hydroxy-3-methyl-2-oxobutanoic acid (R05071, EC 1.1.1.86). Catalysed by ketol-acid reductoisomerase: ilvC_1 (Pdca_50170), ilvC_2 (Pdca_53490).
Step 3: 3-Hydroxy-3-methyl-2-oxobutanoic acid => (R)-2,3-Dihydroxy-3-methylbutanoate. (R)-2,3-Dihydroxy-3-methylbutanoate + NADP+ <=> 3-Hydroxy-3-methyl-2-oxobutanoic acid + NADPH + H+ (R04440, EC 1.1.1.86). Catalysed by ketol-acid reductoisomerase: ilvC_1, ilvC_2.
- Alternative to steps 2-3: (S)-2-Acetolactate => (R)-2,3-Dihydroxy-3-methylbutanoate. (R)-2,3-Dihydroxy-3-methylbutanoate + NADP+ <=> (S)-2-Acetolactate + NADPH + H+ (R04439, EC 1.1.1.86). Catalysed by ketol-acid reductoisomerase: ilvC_1, ilvC_2.
Step 4: (R)-2,3-Dihydroxy-3-methylbutanoate => 3-Methyl-2-oxobutanoic acid. (R)-2,3-Dihydroxy-3-methylbutanoate <=> 3-Methyl-2-oxobutanoic acid + H2O (R04441, EC 4.2.1.9). Catalysed by dihydroxy-acid dehydratase: ilvD_1 (Pdca_24090), ilvD_2 (Pdca_30140), ilvD_3 (Pdca_53530).
Step 5: 3-Methyl-2-oxobutanoic acid <=> L-Valine. L-Valine + 2-Oxoglutarate <=> 3-Methyl-2-oxobutanoic acid + L-Glutamate (R01214, EC 2.6.1.42). Catalysed by branched-chain amino acid aminotransferase: Pdca_24680.
Step 6: New starting compound: 2-Oxobutanoate => (S)-2-Aceto-2-hydroxybutanoate. Pyruvate + 2-Oxobutanoate <=> (S)-2-Aceto-2-hydroxybutanoate + CO2 (R08648, EC 2.2.1.6). Catalysed by acetolactate synthase I/II/III large subunit: ilvX, Pdca_50390, ilvB_2, Pdca_66830, Pdca_67700; acetolactate synthase I/III small subunit: ilvH.
Step 7: (S)-2-Aceto-2-hydroxybutanoate <=> (R)-3-Hydroxy-3-methyl-2-oxopentanoate (R05069, EC 1.1.1.86). Catalysed by ketol-acid reductoisomerase: ilvC_1, ilvC_2.
Step 8: (R)-3-Hydroxy-3-methyl-2-oxopentanoate => (R)-2,3-Dihydroxy-3-methylpentanoate. (R)-2,3-Dihydroxy-3-methylpentanoate + NADP+ <=> (R)-3-Hydroxy-3-methyl-2-oxopentanoate + NADPH + H+ (R05068, EC 1.1.1.86). Catalysed by ketol-acid reductoisomerase: ilvC_1, ilvC_2.
Step 9: (R)-2,3-Dihydroxy-3-methylpentanoate => (S)-3-Methyl-2-oxopentanoic acid. (R)-2,3-Dihydroxy-3-methylpentanoate <=> (S)-3-Methyl-2-oxopentanoic acid + H2O (R05070, EC 4.2.1.9). Catalysed by dihydroxy-acid dehydratase: ilvD_1, ilvD_2, ilvD_3.
Step 10: (S)-3-Methyl-2-oxopentanoic acid <=> L-Isoleucine. L-Isoleucine + 2-Oxoglutarate <=> (S)-3-Methyl-2-oxopentanoic acid + L-Glutamate (R02199, EC 2.6.1.42). Catalysed by branched-chain amino acid aminotransferase: Pdca_24680.

## Lysine biosynthesis, succinyl-DAP pathway, aspartate => lysine (module M00016, complete in this genome)
Step 1: L-Aspartate => 4-Phospho-L-aspartate. ATP + L-Aspartate <=> ADP + 4-Phospho-L-aspartate (R00480, EC 2.7.2.4). Catalysed by aspartate kinase: lysC (Pdca_04290).
Step 2: 4-Phospho-L-aspartate => L-Aspartate 4-semialdehyde. L-Aspartate 4-semialdehyde + Orthophosphate + NADP+ <=> 4-Phospho-L-aspartate + NADPH + H+ (R02291, EC 1.2.1.11). Catalysed by aspartate-semialdehyde dehydrogenase: asd (Pdca_04300).
Step 3: L-Aspartate 4-semialdehyde => (2S,4S)-4-Hydroxy-2,3,4,5-tetrahydrodipicolinate. L-Aspartate 4-semialdehyde + Pyruvate <=> (2S,4S)-4-Hydroxy-2,3,4,5-tetrahydrodipicolinate + H2O (R10147, EC 4.3.3.7). Catalysed by 4-hydroxy-tetrahydrodipicolinate synthase: dapA_1 (Pdca_13000), dapA_2 (Pdca_13370), dapA_3 (Pdca_19830), dapA_4 (Pdca_48370), dapA_5 (Pdca_49760).
Step 4: (2S,4S)-4-Hydroxy-2,3,4,5-tetrahydrodipicolinate => 2,3,4,5-Tetrahydrodipicolinate. 2,3,4,5-Tetrahydrodipicolinate + NAD+ + H2O <=> (2S,4S)-4-Hydroxy-2,3,4,5-tetrahydrodipicolinate + NADH + H+ (R04198, EC 1.17.1.8). Catalysed by 4-hydroxy-tetrahydrodipicolinate reductase: dapB (Pdca_19710). Alternatively: 2,3,4,5-Tetrahydrodipicolinate + NADP+ + H2O <=> (2S,4S)-4-Hydroxy-2,3,4,5-tetrahydrodipicolinate + NADPH + H+ (R04199, EC 1.17.1.8). Catalysed by 4-hydroxy-tetrahydrodipicolinate reductase: dapB.
Step 5: 2,3,4,5-Tetrahydrodipicolinate => N-Succinyl-2-L-amino-6-oxoheptanedioate. Succinyl-CoA + 2,3,4,5-Tetrahydrodipicolinate + H2O <=> CoA + N-Succinyl-2-L-amino-6-oxoheptanedioate (R04365, EC 2.3.1.117). Catalysed by 2,3,4,5-tetrahydropyridine-2,6-dicarboxylate N-succinyltransferase: dapD (Pdca_11300).
Step 6: N-Succinyl-2-L-amino-6-oxoheptanedioate => N-Succinyl-LL-2,6-diaminoheptanedioate. N-Succinyl-LL-2,6-diaminoheptanedioate + 2-Oxoglutarate <=> N-Succinyl-2-L-amino-6-oxoheptanedioate + L-Glutamate (R04475, EC 2.6.1.17). Catalysed by acetylornithine/N-succinyldiaminopimelate aminotransferase: argD_1 (Pdca_40790); N-succinyldiaminopimelate aminotransferase: Pdca_64370.
Step 7: N-Succinyl-LL-2,6-diaminoheptanedioate => LL-2,6-Diaminoheptanedioate. N-Succinyl-LL-2,6-diaminoheptanedioate + H2O <=> Succinate + LL-2,6-Diaminoheptanedioate (R02734, EC 3.5.1.18). Catalysed by succinyl-diaminopimelate desuccinylase: dapE (Pdca_11320), argE (Pdca_34680), Pdca_36000.
Step 8: LL-2,6-Diaminoheptanedioate <=> meso-2,6-Diaminoheptanedioate (R02735, EC 5.1.1.7). Catalysed by diaminopimelate epimerase: dapF (Pdca_20390).
Step 9: meso-2,6-Diaminoheptanedioate => L-Lysine. meso-2,6-Diaminoheptanedioate <=> L-Lysine + CO2 (R00451, EC 4.1.1.20). Catalysed by diaminopimelate decarboxylase: lysA_1 (Pdca_53070), lysA_2 (Pdca_55220).

## Methionine biosynthesis, aspartate => homoserine => methionine (module M00017, complete in this genome)
Step 1: L-Aspartate => 4-Phospho-L-aspartate. Reaction R00480 (lysC), as in step 1 of module M00016.
Step 2: 4-Phospho-L-aspartate => L-Aspartate 4-semialdehyde. Reaction R02291 (asd), as in step 2 of module M00016.
Step 3: L-Aspartate 4-semialdehyde => L-Homoserine. L-Homoserine + NAD+ <=> L-Aspartate 4-semialdehyde + NADH + H+ (R01773, EC 1.1.1.3). Catalysed by homoserine dehydrogenase: thrA (Pdca_55210). Alternatively: L-Homoserine + NADP+ <=> L-Aspartate 4-semialdehyde + NADPH + H+ (R01775, EC 1.1.1.3). Catalysed by homoserine dehydrogenase: thrA.
Step 4: L-Homoserine => O-Succinyl-L-homoserine. Succinyl-CoA + L-Homoserine <=> CoA + O-Succinyl-L-homoserine (R01777, EC 2.3.1.46). Catalysed by homoserine O-acetyltransferase/O-succinyltransferase: metX (Pdca_19410), Pdca_28360, Pdca_47150.
Step 5: O-Succinyl-L-homoserine => L-Cystathionine. O-Succinyl-L-homoserine + L-Cysteine <=> L-Cystathionine + Succinate (R03260, EC 2.5.1.48). Catalysed by cystathionine gamma-synthase: metB (Pdca_10480).
Step 6: From the product of step 3: L-Homoserine => O-Phospho-L-homoserine. ATP + L-Homoserine <=> ADP + O-Phospho-L-homoserine (R01771, EC 2.7.1.39). Catalysed by homoserine kinase: thrB (Pdca_55190).
Step 7: O-Phospho-L-homoserine => L-Cystathionine. Reaction R13363. No gene is listed for this step.
Step 8: L-Cystathionine => L-Homocysteine. L-Cystathionine + H2O <=> L-Homocysteine + Ammonia + Pyruvate (R01286, EC 4.4.1.13). Catalysed by cysteine-S-conjugate beta-lyase: Pdca_57100.
Step 9: L-Homocysteine => L-Methionine. 5-Methyltetrahydrofolate + L-Homocysteine <=> Tetrahydrofolate + L-Methionine (R00946, EC 2.1.1.13). Catalysed by 5-methyltetrahydrofolate--homocysteine methyltransferase: metH (Pdca_33370); methionine synthase / methylenetetrahydrofolate reductase (NADH): metF-2 (Pdca_65210). Alternatively: 5-Methyltetrahydropteroyltri-L-glutamate + L-Homocysteine <=> Tetrahydropteroyltri-L-glutamate + L-Methionine (R04405, EC 2.1.1.14). Catalysed by 5-methyltetrahydropteroyltriglutamate--homocysteine methyltransferase: metE_2 (Pdca_45780), Pdca_49070, metE_3 (Pdca_62030), Pdca_65160, Pdca_65530.

## Histidine biosynthesis, PRPP => histidine (module M00026, complete in this genome)
Step 1: 5-Phospho-alpha-D-ribose 1-diphosphate => 1-(5-Phospho-D-ribosyl)-ATP. 1-(5-Phospho-D-ribosyl)-ATP + Diphosphate <=> ATP + 5-Phospho-alpha-D-ribose 1-diphosphate (R01071, EC 2.4.2.17). Catalysed by ATP phosphoribosyltransferase: hisG (Pdca_33400).
Step 2: 1-(5-Phospho-D-ribosyl)-ATP => Phosphoribosyl-AMP. 1-(5-Phospho-D-ribosyl)-ATP + H2O <=> Phosphoribosyl-AMP + Diphosphate (R04035, EC 3.6.1.31). Catalysed by phosphoribosyl-ATP pyrophosphohydrolase: hisE (Pdca_33390).
Step 3: Phosphoribosyl-AMP => 5-(5-Phospho-D-ribosylaminoformimino)-1-(5-phosphoribosyl)-imidazole-4-carboxamide. Phosphoribosyl-AMP + H2O <=> 5-(5-Phospho-D-ribosylaminoformimino)-1-(5-phosphoribosyl)-imidazole-4-carboxamide (R04037, EC 3.5.4.19). Catalysed by phosphoribosyl-AMP cyclohydrolase: hisI (Pdca_42470).
Step 4: 5-(5-Phospho-D-ribosylaminoformimino)-1-(5-phosphoribosyl)-imidazole-4-carboxamide <=> N-(5'-Phospho-D-1'-ribulosylformimino)-5-amino-1-(5''-phospho-D-ribosyl)-4-imidazolecarboxamide (R04640, EC 5.3.1.16). Catalysed by phosphoribosyl isomerase A: priA_2 (Pdca_42490).
Step 5: N-(5'-Phospho-D-1'-ribulosylformimino)-5-amino-1-(5''-phospho-D-ribosyl)-4-imidazolecarboxamide => D-erythro-1-(Imidazol-4-yl)glycerol 3-phosphate. N-(5'-Phospho-D-1'-ribulosylformimino)-5-amino-1-(5''-phospho-D-ribosyl)-4-imidazolecarboxamide + L-Glutamine <=> D-erythro-1-(Imidazol-4-yl)glycerol 3-phosphate + 1-(5'-Phosphoribosyl)-5-amino-4-imidazolecarboxamide + L-Glutamate (R04558, EC 4.3.2.10). Catalysed by imidazole glycerol-phosphate synthase subunit HisF: hisF (Pdca_42480); imidazole glycerol-phosphate synthase subunit HisH: hisH (Pdca_42500).
Step 6: D-erythro-1-(Imidazol-4-yl)glycerol 3-phosphate => 3-(Imidazol-4-yl)-2-oxopropyl phosphate. D-erythro-1-(Imidazol-4-yl)glycerol 3-phosphate <=> 3-(Imidazol-4-yl)-2-oxopropyl phosphate + H2O (R03457, EC 4.2.1.19). Catalysed by imidazoleglycerol-phosphate dehydratase: hisB (Pdca_42560).
Step 7: 3-(Imidazol-4-yl)-2-oxopropyl phosphate => L-Histidinol phosphate. L-Histidinol phosphate + 2-Oxoglutarate <=> 3-(Imidazol-4-yl)-2-oxopropyl phosphate + L-Glutamate (R03243, EC 2.6.1.9). Catalysed by histidinol-phosphate aminotransferase: hisC_1 (Pdca_02470), hisC_2 (Pdca_41360), hisC_3 (Pdca_42570).
Step 8: L-Histidinol phosphate => L-Histidinol. L-Histidinol phosphate + H2O <=> L-Histidinol + Orthophosphate (R03013, EC 3.1.3.15). Catalysed by histidinol-phosphatase: suhB_2 (Pdca_56690).
Step 9: L-Histidinol => L-Histidinal. L-Histidinol + NAD+ <=> L-Histidinal + NADH + H+ (R03012, EC 1.1.1.23). Catalysed by histidinol dehydrogenase: hisD (Pdca_42580).
Step 10: L-Histidinal => L-Histidine. L-Histidinal + H2O + NAD+ <=> L-Histidine + NADH + H+ (R01163, EC 1.1.1.23). Catalysed by histidinol dehydrogenase: hisD.

## Glycolysis, core module involving three-carbon compounds (module M00002, complete in this genome)
Step 1: Glycerone phosphate <=> D-Glyceraldehyde 3-phosphate. D-Glyceraldehyde 3-phosphate <=> Glycerone phosphate (R01015, EC 5.3.1.1). Catalysed by triosephosphate isomerase (TIM): tpiA (Pdca_31750).
Step 2: D-Glyceraldehyde 3-phosphate <=> 3-Phospho-D-glyceroyl phosphate. D-Glyceraldehyde 3-phosphate + Orthophosphate + NAD+ <=> 3-Phospho-D-glyceroyl phosphate + NADH + H+ (R01061, EC 1.2.1.12). Catalysed by glyceraldehyde 3-phosphate dehydrogenase (phosphorylating): Pdca_16070, Pdca_31730.
Step 3: 3-Phospho-D-glyceroyl phosphate <=> 3-Phospho-D-glycerate. ATP + 3-Phospho-D-glycerate <=> ADP + 3-Phospho-D-glyceroyl phosphate (R01512, EC 2.7.2.3). Catalysed by phosphoglycerate kinase: pgk_1 (Pdca_16060), pgk_2 (Pdca_31740).
Step 4: 3-Phospho-D-glycerate <=> 2-Phospho-D-glycerate. 2-Phospho-D-glycerate <=> 3-Phospho-D-glycerate (R01518, EC 5.4.2.11). Catalysed by 2,3-bisphosphoglycerate-dependent phosphoglycerate mutase: gpm_2 (Pdca_60760); 2,3-bisphosphoglycerate-dependent phosphoglycerate mutase: Pdca_41900.
Step 5: 2-Phospho-D-glycerate <=> Phosphoenolpyruvate. 2-Phospho-D-glycerate <=> Phosphoenolpyruvate + H2O (R00658, EC 4.2.1.11). Catalysed by enolase 1/2/3: eno (Pdca_10030).
Step 6: Phosphoenolpyruvate => Pyruvate. ATP + Pyruvate <=> ADP + Phosphoenolpyruvate (R00200, EC 2.7.1.40). Catalysed by pyruvate kinase: pyk (Pdca_42290).

## Ornithine biosynthesis, glutamate => ornithine (module M00028, complete in this genome)
Step 1: L-Glutamate => N-Acetyl-L-glutamate. Acetyl-CoA + L-Glutamate <=> CoA + N-Acetyl-L-glutamate (R00259, EC 2.3.1.1). Catalysed by amino-acid N-acetyltransferase: Pdca_19900; glutamate N-acetyltransferase / amino-acid N-acetyltransferase: argJ (Pdca_40810); N-acetylglutamate synthase: Pdca_11250.
Step 2: N-Acetyl-L-glutamate => N-Acetyl-L-glutamate 5-phosphate. ATP + N-Acetyl-L-glutamate <=> ADP + N-Acetyl-L-glutamate 5-phosphate (R02649, EC 2.7.2.8). Catalysed by acetylglutamate kinase: argB (Pdca_40800).
Step 3: N-Acetyl-L-glutamate 5-phosphate => N-Acetyl-L-glutamate 5-semialdehyde. N-Acetyl-L-glutamate 5-semialdehyde + Orthophosphate + NADP+ <=> N-Acetyl-L-glutamate 5-phosphate + NADPH + H+ (R03443, EC 1.2.1.38). Catalysed by N-acetyl-gamma-glutamyl-phosphate reductase: argC (Pdca_40820).
Step 4: N-Acetyl-L-glutamate 5-semialdehyde => N-Acetylornithine. N-Acetylornithine + 2-Oxoglutarate <=> N-Acetyl-L-glutamate 5-semialdehyde + L-Glutamate (R02283, EC 2.6.1.11). Catalysed by acetylornithine/N-succinyldiaminopimelate aminotransferase: argD_1.
Step 5: N-Acetylornithine => L-Ornithine. N-Acetylornithine + L-Glutamate <=> L-Ornithine + N-Acetyl-L-glutamate (R02282, EC 2.3.1.35). Catalysed by glutamate N-acetyltransferase / amino-acid N-acetyltransferase: argJ.

## Pentose phosphate pathway, non-oxidative phase, fructose-6P => ribose-5P (module M00007, complete in this genome)
Step 1: D-Fructose 6-phosphate + D-Glyceraldehyde 3-phosphate <=> D-Erythrose 4-phosphate + D-Xylulose 5-phosphate (R01067, EC 2.2.1.1). Catalysed by transketolase: Pdca_12150, tkt (Pdca_16190), Pdca_21470, Pdca_21480, tktA (Pdca_31900).
Step 2: D-Erythrose 4-phosphate + D-Fructose 6-phosphate <=> Sedoheptulose 7-phosphate + D-Glyceraldehyde 3-phosphate. Sedoheptulose 7-phosphate + D-Glyceraldehyde 3-phosphate <=> D-Erythrose 4-phosphate + D-Fructose 6-phosphate (R08575, EC 2.2.1.2). Catalysed by transaldolase: talA (Pdca_31890).
Step 3: Sedoheptulose 7-phosphate + D-Glyceraldehyde 3-phosphate <=> D-Ribose 5-phosphate + D-Xylulose 5-phosphate (R01641, EC 2.2.1.1). Catalysed by transketolase: Pdca_12150, tkt, Pdca_21470, Pdca_21480, tktA.
Step 4: D-Xylulose 5-phosphate <=> D-Ribulose 5-phosphate. D-Ribulose 5-phosphate <=> D-Xylulose 5-phosphate (R01529, EC 5.1.3.1). Catalysed by ribulose-phosphate 3-epimerase: rpe_1 (Pdca_16200), rpe_2 (Pdca_31610).
Step 5: D-Ribulose 5-phosphate <=> D-Ribose 5-phosphate. D-Ribose 5-phosphate <=> D-Ribulose 5-phosphate (R01056, EC 5.3.1.6). Catalysed by ribose 5-phosphate isomerase B: derI1 (Pdca_04910), Pdca_16300, Pdca_52500.

## Serine biosynthesis, glycerate-3P => serine (module M00020, complete in this genome)
Step 1: 3-Phospho-D-glycerate <=> 3-Phosphonooxypyruvate. 3-Phospho-D-glycerate + NAD+ <=> 3-Phosphonooxypyruvate + NADH + H+ (R01513, EC 1.1.1.95). Catalysed by D-3-phosphoglycerate dehydrogenase / 2-oxoglutarate reductase: serA_1 (Pdca_34220), serA_2 (Pdca_53480).
Step 2: 3-Phosphonooxypyruvate <=> O-Phospho-L-serine. O-Phospho-L-serine + 2-Oxoglutarate <=> 3-Phosphonooxypyruvate + L-Glutamate (R04173, EC 2.6.1.52). Catalysed by phosphoserine aminotransferase: serC (Pdca_07310).
Step 3: O-Phospho-L-serine => L-Serine. O-Phospho-L-serine + H2O <=> L-Serine + Orthophosphate (R00582, EC 3.1.3.3). Catalysed by phosphoserine phosphatase: Pdca_09540, serB_1 (Pdca_14040), Pdca_20150, Pdca_20870.

## Citrate cycle, first carbon oxidation, oxaloacetate => 2-oxoglutarate (module M00010, complete in this genome)
Step 1: Oxaloacetate + Acetyl-CoA => Citrate. Citrate + CoA <=> Acetyl-CoA + H2O + Oxaloacetate (R00351, EC 2.3.3.1, 2.3.3.5). Catalysed by citrate synthase: gltA_1 (Pdca_07350), gltA_2 (Pdca_07380), gltA_3 (Pdca_10270), Pdca_61650, prpc (Pdca_61780).
Step 2: Citrate => Isocitrate. Citrate <=> cis-Aconitate + H2O (R01325, EC 4.2.1.3). Catalysed by aconitate hydratase: acnA (Pdca_32480). Then: Isocitrate <=> cis-Aconitate + H2O (R01900, EC 4.2.1.3). Catalysed by aconitate hydratase: acnA. Alternatively: Citrate <=> Isocitrate (R01324, EC 4.2.1.3). Catalysed by aconitate hydratase: acnA.
Step 3: Isocitrate => 2-Oxoglutarate. Isocitrate + NADP+ <=> Oxalosuccinate + NADPH + H+ (R01899, EC 1.1.1.42). Catalysed by isocitrate dehydrogenase: leuB_2 (Pdca_24100), Pdca_57310. Then: Oxalosuccinate <=> 2-Oxoglutarate + CO2 (R00268, EC 1.1.1.42). Catalysed by isocitrate dehydrogenase: leuB_2, Pdca_57310. Alternatively: Isocitrate + NADP+ <=> 2-Oxoglutarate + CO2 + NADPH + H+ (R00267, EC 1.1.1.42). Catalysed by isocitrate dehydrogenase: leuB_2, Pdca_57310.

## Proline biosynthesis, glutamate => proline (module M00015, complete in this genome)
Step 1: L-Glutamate => L-Glutamyl 5-phosphate. ATP + L-Glutamate <=> ADP + L-Glutamyl 5-phosphate (R00239, EC 2.7.2.11). Catalysed by glutamate 5-kinase: proB (Pdca_48220).
Step 2: L-Glutamyl 5-phosphate => L-Glutamate 5-semialdehyde. L-Glutamate 5-semialdehyde + Orthophosphate + NADP+ <=> L-Glutamyl 5-phosphate + NADPH + H+ (R03313, EC 1.2.1.41). Catalysed by glutamate-5-semialdehyde dehydrogenase: proA (Pdca_12200).
Step 3: L-Glutamate 5-semialdehyde => (S)-1-Pyrroline-5-carboxylate. L-Glutamate 5-semialdehyde <=> (S)-1-Pyrroline-5-carboxylate + H2O (R03314). Non-enzymatic.
Step 4: (S)-1-Pyrroline-5-carboxylate => L-Proline. L-Proline + NADP+ <=> (S)-1-Pyrroline-5-carboxylate + NADPH + H+ (R01251, EC 1.5.1.2). Catalysed by pyrroline-5-carboxylate reductase: proC (Pdca_60690).

## Arginine biosynthesis, ornithine => arginine (module M00844, complete in this genome)
Step 1: Carbamoyl phosphate + L-Ornithine => L-Citrulline. Carbamoyl phosphate + L-Ornithine <=> Orthophosphate + L-Citrulline (R01398, EC 2.1.3.3). Catalysed by ornithine carbamoyltransferase: argF (Pdca_40780).
Step 2: L-Citrulline + L-Aspartate => N-(L-Arginino)succinate. ATP + L-Citrulline + L-Aspartate <=> AMP + Diphosphate + N-(L-Arginino)succinate (R01954, EC 6.3.4.5). Catalysed by argininosuccinate synthase: argG (Pdca_40760).
Step 3: N-(L-Arginino)succinate => L-Arginine + Fumarate. N-(L-Arginino)succinate <=> Fumarate + L-Arginine (R01086, EC 4.3.2.1). Catalysed by argininosuccinate lyase: argH_1 (Pdca_40750), argH_2 (Pdca_54780), argH_3 (Pdca_59220).

## Cysteine biosynthesis, homocysteine + serine => cysteine (module M00338, complete in this genome)
Step 1: L-Serine + L-Homocysteine => L-Cystathionine. L-Serine + L-Homocysteine <=> L-Cystathionine + H2O (R01290, EC 4.2.1.22). Catalysed by cystathionine beta-synthase: Pdca_10470.
Step 2: L-Cystathionine => L-Cysteine. L-Cystathionine + H2O <=> L-Cysteine + Ammonia + 2-Oxobutanoate (R01001, EC 4.4.1.1). Catalysed by cystathionine gamma-lyase: Pdca_53270.

## Shikimate pathway, phosphoenolpyruvate + erythrose-4P => chorismate (module M00022, partly present)
Step 1: Phosphoenolpyruvate + D-Erythrose 4-phosphate => 2-Dehydro-3-deoxy-D-arabino-heptonate 7-phosphate. Phosphoenolpyruvate + D-Erythrose 4-phosphate + H2O <=> 2-Dehydro-3-deoxy-D-arabino-heptonate 7-phosphate + Orthophosphate (R01826, EC 2.5.1.54). Catalysed by 3-deoxy-7-phosphoheptulonate synthase: aroF_1 (Pdca_11010), aroF_2 (Pdca_43220).
Step 2: 2-Dehydro-3-deoxy-D-arabino-heptonate 7-phosphate => 3-Dehydroquinate. 2-Dehydro-3-deoxy-D-arabino-heptonate 7-phosphate <=> 3-Dehydroquinate + Orthophosphate (R03083, EC 4.2.3.4). Catalysed by 3-dehydroquinate synthase: aroB (Pdca_31260).
Step 3: 3-Dehydroquinate => 3-Dehydroshikimate. 3-Dehydroquinate <=> 3-Dehydroshikimate + H2O (R03084, EC 4.2.1.10). Catalysed by 3-dehydroquinate dehydratase II: aroQ1 (Pdca_64620).
Step 4: 3-Dehydroshikimate => Shikimate. Reaction R02413. No gene is listed for this step.
Step 5: Shikimate => Shikimate 3-phosphate. ATP + Shikimate <=> ADP + Shikimate 3-phosphate (R02412, EC 2.7.1.71). Catalysed by shikimate kinase: Pdca_31250.
Step 6: Shikimate 3-phosphate => 5-O-(1-Carboxyvinyl)-3-phosphoshikimate. Phosphoenolpyruvate + Shikimate 3-phosphate <=> Orthophosphate + 5-O-(1-Carboxyvinyl)-3-phosphoshikimate (R03460, EC 2.5.1.19). Catalysed by 3-phosphoshikimate 1-carboxyvinyltransferase: aroA (Pdca_56060).
Step 7: 5-O-(1-Carboxyvinyl)-3-phosphoshikimate => Chorismate. 5-O-(1-Carboxyvinyl)-3-phosphoshikimate <=> Chorismate + Orthophosphate (R01714, EC 4.2.3.5). Catalysed by chorismate synthase: aroC (Pdca_31240).

## Tryptophan biosynthesis, chorismate => tryptophan (module M00023, partly present)
Step 1: Chorismate => Anthranilate. Chorismate + Ammonia <=> Anthranilate + Pyruvate + H2O (R00985, EC 4.1.3.27). Catalysed by anthranilate synthase component I: trpE (Pdca_42390). Alternatively: Chorismate + L-Glutamine <=> Anthranilate + Pyruvate + L-Glutamate (R00986, EC 4.1.3.27). Catalysed by anthranilate synthase component I: trpE.
Step 2: Anthranilate => N-(5-Phospho-D-ribosyl)anthranilate. N-(5-Phospho-D-ribosyl)anthranilate + Diphosphate <=> Anthranilate + 5-Phospho-alpha-D-ribose 1-diphosphate (R01073, EC 2.4.2.18). Catalysed by anthranilate phosphoribosyltransferase: trpD (Pdca_43470).
Step 3: N-(5-Phospho-D-ribosyl)anthranilate <=> 1-(2-Carboxyphenylamino)-1-deoxy-D-ribulose 5-phosphate (R03509, EC 5.3.1.24). Catalysed by phosphoribosylanthranilate isomerase: Pdca_48950; phosphoribosyl isomerase A: priA_2.
Step 4: 1-(2-Carboxyphenylamino)-1-deoxy-D-ribulose 5-phosphate => Indoleglycerol phosphate. 1-(2-Carboxyphenylamino)-1-deoxy-D-ribulose 5-phosphate <=> Indoleglycerol phosphate + CO2 + H2O (R03508, EC 4.1.1.48). Catalysed by indole-3-glycerol phosphate synthase: trpC (Pdca_42370).
Step 5: Indoleglycerol phosphate => L-Tryptophan. L-Serine + Indoleglycerol phosphate <=> L-Tryptophan + D-Glyceraldehyde 3-phosphate + H2O (R02722, EC 4.2.1.20). Catalysed by tryptophan synthase alpha chain: trpA (Pdca_03030); tryptophan synthase beta chain: trpB (Pdca_03020); tryptophan synthase beta chain: trpB2 (Pdca_31790).

## Phenylalanine biosynthesis, chorismate => phenylpyruvate => phenylalanine (module M00024, partly present)
Step 1: Chorismate <=> Prephenate (R01715, EC 5.4.99.5). Catalysed by chorismate mutase: Pdca_13580, Pdca_57510; chorismate mutase: Pdca_40460.
Step 2: Prephenate => Phenylpyruvate. Prephenate <=> Phenylpyruvate + H2O + CO2 (R01373, EC 4.2.1.51). Catalysed by prephenate dehydratase: pheA (Pdca_01140).
Step 3: Phenylpyruvate => L-Phenylalanine. L-Phenylalanine + 2-Oxoglutarate <=> Phenylpyruvate + L-Glutamate (R00694, EC 2.6.1.9). Catalysed by histidinol-phosphate aminotransferase: hisC_1, hisC_2, hisC_3.

## Tyrosine biosynthesis, chorismate => HPP => tyrosine (module M00025, partly present)
Step 1: Chorismate => Prephenate. Reaction R01715 (Pdca_13580, Pdca_57510, Pdca_40460), as in step 1 of module M00024.
Step 2: Prephenate => 3-(4-Hydroxyphenyl)pyruvate. Prephenate + NAD+ <=> 3-(4-Hydroxyphenyl)pyruvate + CO2 + NADH + H+ (R01728, EC 1.3.1.12). Catalysed by prephenate dehydrogenase: Pdca_03600.
Step 3: 3-(4-Hydroxyphenyl)pyruvate => L-Tyrosine. L-Tyrosine + 2-Oxoglutarate <=> 3-(4-Hydroxyphenyl)pyruvate + L-Glutamate (R00734, EC 2.6.1.9). Catalysed by histidinol-phosphate aminotransferase: hisC_1, hisC_2, hisC_3.

## Isoleucine biosynthesis, pyruvate => 2-oxobutanoate (module M00535, partly present)
Step 1: Pyruvate => (R)-2-Methylmalate. Reaction R07399. No gene is listed for this step.
Step 2: (R)-2-Methylmalate => 2-Methylmaleate. (R)-2-Methylmalate <=> 2-Methylmaleate + H2O (R03896, EC 4.2.1.35). Catalysed by 3-isopropylmalate/(R)-2-methylmalate dehydratase large subunit: leuC (Pdca_53360); 3-isopropylmalate/(R)-2-methylmalate dehydratase small subunit: leuD (Pdca_53350).
Step 3: 2-Methylmaleate => D-erythro-3-Methylmalate. 2-Methylmaleate + H2O <=> D-erythro-3-Methylmalate (R03898, EC 4.2.1.35). Catalysed by 3-isopropylmalate/(R)-2-methylmalate dehydratase large subunit: leuC; 3-isopropylmalate/(R)-2-methylmalate dehydratase small subunit: leuD.
Step 4: D-erythro-3-Methylmalate => 2-Oxobutanoate. 2-Oxobutanoate + CO2 + NADH + H+ <=> D-erythro-3-Methylmalate + NAD+ (R00994, EC 1.1.1.85). Catalysed by 3-isopropylmalate dehydrogenase: leuB_1 (Pdca_09390), leuB_3 (Pdca_53410).

## Formaldehyde assimilation, ribulose monophosphate pathway (module M00345, partly present)
Step 1: D-Ribulose 5-phosphate + Formaldehyde <=> D-arabino-Hex-3-ulose 6-phosphate. Reaction R05338. No gene is listed for this step.
Step 2: D-arabino-Hex-3-ulose 6-phosphate <=> D-Fructose 6-phosphate. Reaction R05339. No gene is listed for this step.
Step 3: D-Fructose 6-phosphate <=> D-Fructose 1,6-bisphosphate. ATP + D-Fructose 6-phosphate <=> ADP + D-Fructose 1,6-bisphosphate (R00756, EC 2.7.1.11). Catalysed by 6-phosphofructokinase 1: pfkA (Pdca_63930).
Step 4: D-Fructose 1,6-bisphosphate <=> D-Glyceraldehyde 3-phosphate. D-Fructose 1,6-bisphosphate <=> Glycerone phosphate + D-Glyceraldehyde 3-phosphate (R01068, EC 4.1.2.13). Catalysed by fructose-bisphosphate aldolase, class I: Pdca_16230, Pdca_54580; fructose-bisphosphate aldolase, class II: fbaA (Pdca_66090).

## Further reactions
- L-Threonine => 2-Oxobutanoate. L-Threonine <=> 2-Oxobutanoate + Ammonia (R00996, EC 4.3.1.19). Catalysed by threonine dehydratase: ilvA_1 (Pdca_10500), Pdca_17070, ilvA_2 (Pdca_56510).
- L-Methionine => S-Adenosyl-L-methionine. Orthophosphate + Diphosphate + S-Adenosyl-L-methionine <=> ATP + L-Methionine + H2O (R00177, EC 2.5.1.6). Catalysed by S-adenosylmethionine synthetase: metK_1 (Pdca_31550), metK_2 (Pdca_65150).
- O-Phospho-L-homoserine => L-Threonine. O-Phospho-L-homoserine + H2O <=> L-Threonine + Orthophosphate (R01466, EC 4.2.3.1). Catalysed by threonine synthase: thrC (Pdca_23040), Pdca_55200.
- L-Arogenate => L-Phenylalanine. L-Arogenate <=> L-Phenylalanine + H2O + CO2 (R00691, EC 4.2.1.51). Catalysed by prephenate dehydratase: pheA.
- O-Acetyl-L-serine + Hydrogen sulfide => L-Cysteine. O-Acetyl-L-serine + Hydrogen sulfide <=> L-Cysteine + Acetate (R00897, EC 2.5.1.47). Catalysed by cysteine synthase: cysK_2 (Pdca_14590).
- D-Ribose 5-phosphate => 5-Phospho-alpha-D-ribose 1-diphosphate. ATP + D-Ribose 5-phosphate <=> AMP + 5-Phospho-alpha-D-ribose 1-diphosphate (R01049, EC 2.7.6.1). Catalysed by ribose-phosphate pyrophosphokinase: prsA (Pdca_09760), prs (Pdca_20880).
- L-Aspartate 4-semialdehyde => L-2,4-Diaminobutanoate. L-Glutamate + L-Aspartate 4-semialdehyde <=> 2-Oxoglutarate + L-2,4-Diaminobutanoate (R06977, EC 2.6.1.76). Catalysed by diaminobutyrate-2-oxoglutarate transaminase: ectB (Pdca_62820).
- Pyruvate => Oxaloacetate. ATP + Pyruvate + HCO3- <=> ADP + Orthophosphate + Oxaloacetate (R00344, EC 6.4.1.1). Catalysed by pyruvate carboxylase: Pdca_18350.
- 3-Methyl-2-oxobutanoic acid => alpha-Isopropylmalate. alpha-Isopropylmalate + CoA <=> Acetyl-CoA + 3-Methyl-2-oxobutanoic acid + H2O (R01213, EC 2.3.3.13). Catalysed by 2-isopropylmalate synthase: leuA (Pdca_04260).
- alpha-Isopropylmalate => (2R,3S)-3-Isopropylmalate. (2R,3S)-3-Isopropylmalate <=> alpha-Isopropylmalate (R10170, EC 4.2.1.33). Catalysed by 3-isopropylmalate/(R)-2-methylmalate dehydratase large subunit: leuC; 3-isopropylmalate/(R)-2-methylmalate dehydratase small subunit: leuD.
- (2R,3S)-3-Isopropylmalate => 4-Methyl-2-oxopentanoate. (2R,3S)-3-Isopropylmalate + NAD+ <=> 4-Methyl-2-oxopentanoate + CO2 + NADH + H+ (R10052, EC 1.1.1.85). Catalysed by 3-isopropylmalate dehydrogenase: leuB_1, leuB_3.
- L-Aspartate => L-Asparagine. ATP + L-Aspartate + L-Glutamine + H2O <=> AMP + Diphosphate + L-Asparagine + L-Glutamate (R00578, EC 6.3.5.4). Catalysed by asparagine synthase (glutamine-hydrolysing): Pdca_15170, asnB (Pdca_24760).
- L-Glutamate => L-Glutamine. ATP + L-Glutamate + Ammonia <=> ADP + Orthophosphate + L-Glutamine (R00253, EC 6.3.1.2). Catalysed by glutamine synthetase: glnT_1 (Pdca_09650), glnT_2 (Pdca_09710), glnA2 (Pdca_23490), glnA (Pdca_24500), glnA3-2 (Pdca_33210).
- L-Glutamine => L-Glutamate. 2 L-Glutamate + NADP+ <=> L-Glutamine + 2-Oxoglutarate + NADPH + H+ (R00114, EC 1.4.1.13). Catalysed by glutamate synthase (NADPH) large chain: gltB_1 (Pdca_48620), gltB_2 (Pdca_51950); glutamate synthase (NADPH) small chain: gltD (Pdca_48630).
- L-Threonine <=> Glycine. L-Threonine <=> Glycine + Acetaldehyde (R00751, EC 4.1.2.48). Catalysed by threonine aldolase: ltaA (Pdca_04820).
- Glycine <=> L-Serine. 5,10-Methylenetetrahydrofolate + Glycine + H2O <=> Tetrahydrofolate + L-Serine (R00945, EC 2.1.2.1). Catalysed by glycine hydroxymethyltransferase: glyA_1 (Pdca_14160), glyA_2 (Pdca_55130), glyA_3 (Pdca_63190).
- L-Serine => Pyruvate. L-Serine <=> Pyruvate + Ammonia (R00220, EC 4.3.1.17, 4.3.1.19). Catalysed by L-serine dehydratase: sdaA (Pdca_14120); threonine dehydratase: ilvA_1, Pdca_17070, ilvA_2.
- (S)-1-Pyrroline-5-carboxylate => L-Proline. L-Proline + NAD+ <=> (S)-1-Pyrroline-5-carboxylate + NADH + H+ (R01248, EC 1.5.1.2). Catalysed by pyrroline-5-carboxylate reductase: proC.
- O-Phospho-L-serine => L-Cysteine. O-Phospho-L-serine + Hydrogen sulfide <=> L-Cysteine + Orthophosphate (R07274, EC 2.5.1.47). Catalysed by cysteine synthase: cysK_2.
- L-Histidinol => L-Histidine. L-Histidinol + 2 NAD+ + H2O <=> L-Histidine + 2 NADH + 2 H+ (R01158, EC 1.1.1.23). Catalysed by histidinol dehydrogenase: hisD.
- L-Leucine <=> 4-Methyl-2-oxopentanoate. L-Leucine + 2-Oxoglutarate <=> 4-Methyl-2-oxopentanoate + L-Glutamate (R01090, EC 2.6.1.42). Catalysed by branched-chain amino acid aminotransferase: Pdca_24680.

## Modules complete in this genome
- Valine/isoleucine biosynthesis, pyruvate => valine / 2-oxobutanoate => isoleucine (M00019)
- Serine biosynthesis, glycerate-3P => serine (M00020)
- Histidine biosynthesis, PRPP => histidine (M00026)
- Ornithine biosynthesis, glutamate => ornithine (M00028)
- Ectoine biosynthesis, aspartate => ectoine (M00033)
- Cysteine biosynthesis, homocysteine + serine => cysteine (M00338)
- Citrate cycle, first carbon oxidation, oxaloacetate => 2-oxoglutarate (M00010)
- Glycolysis, core module involving three-carbon compounds (M00002)
- PRPP biosynthesis, ribose-5P => PRPP (M00005)
- Pentose phosphate pathway, non-oxidative phase, fructose-6P => ribose-5P (M00007)
- Proline biosynthesis, glutamate => proline (M00015)
- Lysine biosynthesis, succinyl-DAP pathway, aspartate => lysine (M00016)
- Methionine biosynthesis, aspartate => homoserine => methionine (M00017)
- Threonine biosynthesis, aspartate => homoserine => threonine (M00018)
- Isoleucine biosynthesis, threonine => 2-oxobutanoate => isoleucine (M00570)
- Leucine biosynthesis, 2-oxoisovalerate => 2-oxoisocaproate (M00432)
- Arginine biosynthesis, ornithine => arginine (M00844)
